Pathway: Carbon metabolism - Streptomyces griseoviridis
KEGG pathway sgd01200
Organism: Streptomyces griseoviridis (Prokaryotes > Bacteria > Actinomycetota > Streptomyces)
Genes are placed on KEGG's reference pathway by orthology. The organism may not use every step.
Class: Pathway map

Carbon metabolism is the most basic aspect of life. This map presents an overall view of central carbon metabolism, where the number of carbons is shown for each compound denoted by a circle, excluding a cofactor (CoA, CoM, THF, or THMPT) that is replaced by an asterisk. The map contains carbon utilization pathways of glycolysis (map00010), pentose phosphate pathway (map00030), and citrate cycle (map00020), and six known carbon fixation pathways (map00710 and map00720) as well as some pathways of methane metabolism (map00680). The six carbon fixation pathways are: (1) reductive pentose phosphate cycle (Calvin cycle) in plants and cyanobacteria that perform oxygenic photosynthesis, (2) reductive citrate cycle in photosynthetic green sulfur bacteria and some chemolithoautotrophs, (3) 3-hydroxypropionate bi-cycle in photosynthetic green nonsulfur bacteria, two variants of 4-hydroxybutyrate pathways in Crenarchaeota called (4) hydroxypropionate-hydroxybutyrate cycle and (5) dicarboxylate-hydroxybutyrate cycle, and (6) reductive acetyl-CoA pathway in methanogenic bacteria.

[Pentose phosphate pathway (Pentose phosphate cycle) (module M00004, complete in this genome)]
Step 1: beta-D-Glucose 6-phosphate => D-Glucono-1,5-lactone 6-phosphate. beta-D-Glucose 6-phosphate + NADP+ <=> D-Glucono-1,5-lactone 6-phosphate + NADPH + H+ (R02736, EC 1.1.1.363, 1.1.1.49). Catalysed by glucose-6-phosphate 1-dehydrogenase: ELQ87_05880, ELQ87_29825. Alternatively: beta-D-Glucose 6-phosphate + NAD+ <=> D-Glucono-1,5-lactone 6-phosphate + NADH + H+ (R10907, EC 1.1.1.363). Catalysed by glucose-6-phosphate 1-dehydrogenase: ELQ87_05880, ELQ87_29825.
Step 2: D-Glucono-1,5-lactone 6-phosphate => 6-Phospho-D-gluconate. D-Glucono-1,5-lactone 6-phosphate + H2O <=> 6-Phospho-D-gluconate (R02035, EC 3.1.1.31). Catalysed by 6-phosphogluconolactonase: pgl (ELQ87_29815); 6-phosphogluconolactonase: ELQ87_03180.
Step 3: 6-Phospho-D-gluconate => D-Ribulose 5-phosphate. 6-Phospho-D-gluconate + NADP+ <=> D-Ribulose 5-phosphate + CO2 + NADPH + H+ (R01528, EC 1.1.1.44). Catalysed by 6-phosphogluconate dehydrogenase: gndA (ELQ87_04460), gnd (ELQ87_05895), gnd (ELQ87_19250). Alternatively: 6-Phospho-D-gluconate + NAD+ <=> D-Ribulose 5-phosphate + CO2 + NADH + H+ (R10221, EC 1.1.1.343). Catalysed by 6-phosphogluconate dehydrogenase: gndA, gnd.
Step 4: D-Ribulose 5-phosphate <=> D-Xylulose 5-phosphate (R01529, EC 5.1.3.1). Catalysed by ribulose-phosphate 3-epimerase: rpe (ELQ87_32460).
Step 5: From the product of step 3: D-Ribulose 5-phosphate <=> D-Ribose 5-phosphate. D-Ribose 5-phosphate <=> D-Ribulose 5-phosphate (R01056, EC 5.3.1.6). Catalysed by ribose 5-phosphate isomerase B: ELQ87_26200, ELQ87_35820.
Step 6: D-Ribose 5-phosphate + D-Xylulose 5-phosphate <=> Sedoheptulose 7-phosphate + D-Glyceraldehyde 3-phosphate. Sedoheptulose 7-phosphate + D-Glyceraldehyde 3-phosphate <=> D-Ribose 5-phosphate + D-Xylulose 5-phosphate (R01641, EC 2.2.1.1). Catalysed by transketolase: ELQ87_00350, ELQ87_01135, ELQ87_29835.
Step 7: Sedoheptulose 7-phosphate + D-Glyceraldehyde 3-phosphate <=> D-Erythrose 4-phosphate + D-Fructose 6-phosphate (R08575, EC 2.2.1.2). Catalysed by transaldolase: tal (ELQ87_29830).
Step 8: D-Erythrose 4-phosphate + D-Xylulose 5-phosphate <=> D-Fructose 6-phosphate + D-Glyceraldehyde 3-phosphate. D-Fructose 6-phosphate + D-Glyceraldehyde 3-phosphate <=> D-Erythrose 4-phosphate + D-Xylulose 5-phosphate (R01067, EC 2.2.1.1). Catalysed by transketolase: ELQ87_00350, ELQ87_01135, ELQ87_29835.
Step 9: D-Fructose 6-phosphate <=> alpha-D-Glucose 6-phosphate. alpha-D-Glucose 6-phosphate <=> D-Fructose 6-phosphate (R13199, EC 5.3.1.9). Catalysed by glucose-6-phosphate isomerase: ELQ87_05890, ELQ87_29810.
Step 10: alpha-D-Glucose 6-phosphate <=> beta-D-Glucose 6-phosphate (R02739, EC 5.3.1.9). Catalysed by glucose-6-phosphate isomerase: ELQ87_05890, ELQ87_29810.

[Glycolysis (Embden-Meyerhof pathway), glucose => pyruvate (module M00001, complete in this genome)]
Step 1: alpha-D-Glucose => alpha-D-Glucose 6-phosphate. ATP + alpha-D-Glucose <=> ADP + alpha-D-Glucose 6-phosphate (R01786, EC 2.7.1.2). Catalysed by glucokinase: ELQ87_04870, ELQ87_07110, ELQ87_21370, ELQ87_28685, ELQ87_35560. Alternatively: Polyphosphate + alpha-D-Glucose <=> Polyphosphate + alpha-D-Glucose 6-phosphate (R02189, EC 2.7.1.63). Catalysed by polyphosphate glucokinase: ELQ87_14060.
Step 2: alpha-D-Glucose 6-phosphate <=> D-Fructose 6-phosphate. Reaction R13199 (ELQ87_05890, ELQ87_29810), as in step 9 of module M00004.
Step 3: D-Fructose 6-phosphate => D-Fructose 1,6-bisphosphate. ATP + D-Fructose 6-phosphate <=> ADP + D-Fructose 1,6-bisphosphate (R00756, EC 2.7.1.11). Catalysed by ATP-dependent phosphofructokinase / diphosphate-dependent phosphofructokinase: ELQ87_12530, ELQ87_28720, ELQ87_33700.
Step 4: D-Fructose 1,6-bisphosphate <=> Glycerone phosphate + D-Glyceraldehyde 3-phosphate (R01068, EC 4.1.2.13). Catalysed by fructose-bisphosphate aldolase, class II: ELQ87_18150, ELQ87_35800.
Step 5: Glycerone phosphate <=> D-Glyceraldehyde 3-phosphate. D-Glyceraldehyde 3-phosphate <=> Glycerone phosphate (R01015, EC 5.3.1.1). Catalysed by triosephosphate isomerase (TIM): ELQ87_29790, ELQ87_37475.
Step 6: D-Glyceraldehyde 3-phosphate <=> 3-Phospho-D-glyceroyl phosphate. D-Glyceraldehyde 3-phosphate + Orthophosphate + NAD+ <=> 3-Phospho-D-glyceroyl phosphate + NADH + H+ (R01061, EC 1.2.1.12). Catalysed by glyceraldehyde 3-phosphate dehydrogenase (phosphorylating): gap (ELQ87_29780), ELQ87_35945, gap (ELQ87_37735).
Step 7: 3-Phospho-D-glyceroyl phosphate <=> 3-Phospho-D-glycerate. ATP + 3-Phospho-D-glycerate <=> ADP + 3-Phospho-D-glyceroyl phosphate (R01512, EC 2.7.2.3). Catalysed by phosphoglycerate kinase: ELQ87_29785.
Step 8: 3-Phospho-D-glycerate <=> 2-Phospho-D-glycerate. 2-Phospho-D-glycerate <=> 3-Phospho-D-glycerate (R01518, EC 5.4.2.11). Catalysed by 2,3-bisphosphoglycerate-dependent phosphoglycerate mutase: ELQ87_20970.
Step 9: 2-Phospho-D-glycerate <=> Phosphoenolpyruvate. 2-Phospho-D-glycerate <=> Phosphoenolpyruvate + H2O (R00658, EC 4.2.1.11). Catalysed by enolase 1/2/3: ELQ87_01685, ELQ87_22985.
Step 10: Phosphoenolpyruvate => Pyruvate. ATP + Pyruvate <=> ADP + Phosphoenolpyruvate (R00200, EC 2.7.1.40). Catalysed by pyruvate kinase: pyk (ELQ87_12545), pyk (ELQ87_29370).

[Citrate cycle (TCA cycle, Krebs cycle) (module M00009, complete in this genome)]
Step 1: Acetyl-CoA + Oxaloacetate <=> Citrate. Citrate + CoA <=> Acetyl-CoA + H2O + Oxaloacetate (R00351, EC 2.3.3.1, 2.3.3.5). Catalysed by citrate synthase: ELQ87_10575, ELQ87_21770, ELQ87_24975; 2-methylcitrate synthase: ELQ87_02230.
Step 2: Citrate => Isocitrate. Citrate <=> cis-Aconitate + H2O (R01325, EC 4.2.1.3). Catalysed by aconitate hydratase A / 2-methylisocitrate dehydratase: acnA (ELQ87_09230). Then: Isocitrate <=> cis-Aconitate + H2O (R01900, EC 4.2.1.3). Catalysed by aconitate hydratase A / 2-methylisocitrate dehydratase: acnA. Alternatively: Citrate <=> Isocitrate (R01324, EC 4.2.1.3). Catalysed by aconitate hydratase A / 2-methylisocitrate dehydratase: acnA.
Step 3: Isocitrate => 2-Oxoglutarate. Isocitrate + NADP+ <=> Oxalosuccinate + NADPH + H+ (R01899, EC 1.1.1.42). Catalysed by isocitrate dehydrogenase: ELQ87_04510. Then: Oxalosuccinate <=> 2-Oxoglutarate + CO2 (R00268, EC 1.1.1.42). Catalysed by isocitrate dehydrogenase: ELQ87_04510. Alternatively: Isocitrate + NADP+ <=> 2-Oxoglutarate + CO2 + NADPH + H+ (R00267, EC 1.1.1.42). Catalysed by isocitrate dehydrogenase: ELQ87_04510.
Step 4: 2-Oxoglutarate + Enzyme N6-(lipoyl)lysine => [Dihydrolipoyllysine-residue succinyltransferase] S-succinyldihydrolipoyllysine. 2-Oxoglutarate + Thiamin diphosphate <=> 3-Carboxy-1-hydroxypropyl-ThPP + CO2 (R00621, EC 1.2.4.2). Catalysed by multifunctional 2-oxoglutarate metabolism enzyme: ELQ87_13040. Then: 3-Carboxy-1-hydroxypropyl-ThPP + Enzyme N6-(lipoyl)lysine <=> [Dihydrolipoyllysine-residue succinyltransferase] S-succinyldihydrolipoyllysine + Thiamin diphosphate (R03316, EC 1.2.4.2). Catalysed by multifunctional 2-oxoglutarate metabolism enzyme: ELQ87_13040. Alternatively: 2-Oxoglutarate + Enzyme N6-(lipoyl)lysine <=> [Dihydrolipoyllysine-residue succinyltransferase] S-succinyldihydrolipoyllysine + CO2 (R01700, EC 1.2.4.2). Catalysed by multifunctional 2-oxoglutarate metabolism enzyme: ELQ87_13040.
Step 5: [Dihydrolipoyllysine-residue succinyltransferase] S-succinyldihydrolipoyllysine => Succinyl-CoA + Enzyme N6-(dihydrolipoyl)lysine. Succinyl-CoA + Enzyme N6-(dihydrolipoyl)lysine <=> CoA + [Dihydrolipoyllysine-residue succinyltransferase] S-succinyldihydrolipoyllysine (R02570, EC 2.3.1.61). Catalysed by multifunctional 2-oxoglutarate metabolism enzyme: ELQ87_13040.
Step 6: Enzyme N6-(dihydrolipoyl)lysine => Enzyme N6-(lipoyl)lysine. Enzyme N6-(dihydrolipoyl)lysine + NAD+ <=> Enzyme N6-(lipoyl)lysine + NADH + H+ (R07618, EC 1.8.1.4). Catalysed by dihydrolipoyl dehydrogenase: lpdA (ELQ87_28425).
- Alternative to steps 4-5: 2-Oxoglutarate <=> Succinyl-CoA. 2 Reduced ferredoxin + Succinyl-CoA + CO2 + 2 H+ <=> 2 Oxidized ferredoxin + 2-Oxoglutarate + CoA (R01197, EC 1.2.7.11, 1.2.7.3). Catalysed by 2-oxoglutarate/2-oxoacid ferredoxin oxidoreductase subunit alpha: ELQ87_16220; 2-oxoglutarate/2-oxoacid ferredoxin oxidoreductase subunit beta: ELQ87_16225.
Step 7: Succinyl-CoA <=> Succinate. ATP + Succinate + CoA <=> ADP + Orthophosphate + Succinyl-CoA (R00405, EC 6.2.1.5). Catalysed by succinyl-CoA synthetase alpha subunit: sucD (ELQ87_06270), sucD (ELQ87_15400); succinyl-CoA synthetase beta subunit: ELQ87_06275, ELQ87_15405.
Step 8: Succinate <=> Fumarate. Quinone + Succinate <=> Hydroquinone + Fumarate (R02164, EC 1.3.5.1). Catalysed by succinate dehydrogenase flavoprotein subunit: ELQ87_04205, ELQ87_13920, ELQ87_15110; succinate dehydrogenase iron-sulfur subunit: ELQ87_04200, ELQ87_13925, ELQ87_15115; succinate dehydrogenase cytochrome b subunit: ELQ87_04210, sdhC (ELQ87_15100); succinate dehydrogenase membrane anchor subunit: ELQ87_15105.
Step 9: Fumarate <=> (S)-Malate. (S)-Malate <=> Fumarate + H2O (R01082, EC 4.2.1.2). Catalysed by fumarate hydratase, class I: ELQ87_14110; fumarate hydratase, class II: ELQ87_14115.
Step 10: (S)-Malate <=> Oxaloacetate. (S)-Malate + NAD+ <=> Oxaloacetate + NADH + H+ (R00342, EC 1.1.1.37). Catalysed by malate dehydrogenase: ELQ87_15340.

[Methylcitrate cycle (module M00982, complete in this genome)]
Step 1: Oxaloacetate + Propanoyl-CoA <=> 2-Methylcitrate. 2-Methylcitrate + CoA <=> Propanoyl-CoA + Oxaloacetate + H2O (R00931, EC 2.3.3.5). Catalysed by 2-methylcitrate synthase: ELQ87_02230.
Step 2: 2-Methylcitrate => 2-Methyl-trans-aconitate. Reaction R11263. No gene is listed for this step.
Step 3: 2-Methyl-trans-aconitate => (Z)-But-2-ene-1,2,3-tricarboxylate. Reaction R11264. No gene is listed for this step.
- Alternative to steps 2-3: 2-Methylcitrate => (Z)-But-2-ene-1,2,3-tricarboxylate. 2-Methylcitrate <=> (Z)-But-2-ene-1,2,3-tricarboxylate + H2O (R04424, EC 4.2.1.79). Catalysed by 2-methylcitrate dehydratase: ELQ87_02240.
Step 4: (Z)-But-2-ene-1,2,3-tricarboxylate <=> (2S,3R)-3-Hydroxybutane-1,2,3-tricarboxylate. (2S,3R)-3-Hydroxybutane-1,2,3-tricarboxylate <=> (Z)-But-2-ene-1,2,3-tricarboxylate + H2O (R04425, EC 4.2.1.99). Catalysed by aconitate hydratase A / 2-methylisocitrate dehydratase: acnA.
Step 5: (2S,3R)-3-Hydroxybutane-1,2,3-tricarboxylate <=> Succinate. (2S,3R)-3-Hydroxybutane-1,2,3-tricarboxylate <=> Pyruvate + Succinate (R00409, EC 4.1.3.30). Catalysed by isocitrate/methylisocitrate lyase: aceA (ELQ87_02195); methylisocitrate lyase: prpB (ELQ87_02235).
Step 6: Succinate <=> Fumarate. Reaction R02164 (ELQ87_04205, ELQ87_13920, ELQ87_15110, ELQ87_04200, ELQ87_13925, ELQ87_15115, ELQ87_04210, sdhC, ELQ87_15105), as in step 8 of module M00009.
Step 7: Fumarate <=> (S)-Malate. Reaction R01082 (ELQ87_14110, ELQ87_14115), as in step 9 of module M00009.
Step 8: (S)-Malate <=> Oxaloacetate. Reaction R00342 (ELQ87_15340), as in step 10 of module M00009.

[Glyoxylate cycle (module M00012, complete in this genome)]
Step 1: Acetyl-CoA + Oxaloacetate <=> Citrate. Reaction R00351 (ELQ87_10575, ELQ87_21770, ELQ87_24975, ELQ87_02230), as in step 1 of module M00009.
Step 2: Citrate => cis-Aconitate. Reaction R01325 (acnA), as in step 2 of module M00009.
Step 3: cis-Aconitate => Isocitrate. Reaction R01900 (acnA), as in step 2 of module M00009.
Step 4: Isocitrate => Glyoxylate. Isocitrate <=> Succinate + Glyoxylate (R00479, EC 4.1.3.1). Catalysed by isocitrate/methylisocitrate lyase: aceA.
Step 5: Acetyl-CoA + Glyoxylate <=> (S)-Malate. (S)-Malate + CoA <=> Acetyl-CoA + H2O + Glyoxylate (R00472, EC 2.3.3.9). Catalysed by malate synthase: aceB (ELQ87_02200), ELQ87_07220.
Step 6: (S)-Malate <=> Oxaloacetate. Reaction R00342 (ELQ87_15340), as in step 10 of module M00009.

[Glycine cleavage system (module M00621, complete in this genome)]
Step 1: Glycine + Lipoylprotein <=> [Protein]-S8-aminomethyldihydrolipoyllysine + CO2 (R03425, EC 1.4.4.2). Catalysed by glycine cleavage system P protein (glycine dehydrogenase): gcvP (ELQ87_32955).
Step 2: [Protein]-S8-aminomethyldihydrolipoyllysine + Tetrahydrofolate <=> Dihydrolipoylprotein + 5,10-Methylenetetrahydrofolate + Ammonia (R04125, EC 2.1.2.10). Catalysed by glycine cleavage system T protein (aminomethyltransferase): gcvT (ELQ87_12210).
Step 3: Dihydrolipoylprotein => Lipoylprotein. Dihydrolipoylprotein + NAD+ <=> Lipoylprotein + NADH + H+ (R03815, EC 1.8.1.4). Catalysed by dihydrolipoyl dehydrogenase: lpdA.
Step 4: From the substrate of step 2: Glycine + Tetrahydrofolate => Ammonia + 5,10-Methylenetetrahydrofolate. Glycine + Tetrahydrofolate + NAD+ <=> 5,10-Methylenetetrahydrofolate + Ammonia + CO2 + NADH + H+ (R01221, EC 1.4.1.27). Catalysed by glycine cleavage system P protein (glycine dehydrogenase): gcvP; dihydrolipoyl dehydrogenase: lpdA; glycine cleavage system T protein (aminomethyltransferase): gcvT; glycine cleavage system H protein: gcvH (ELQ87_12215), gcvH (ELQ87_20280).

[Serine biosynthesis, glycerate-3P => serine (module M00020, complete in this genome)]
Step 1: 3-Phospho-D-glycerate => 3-Phosphonooxypyruvate. 3-Phospho-D-glycerate + NAD+ <=> 3-Phosphonooxypyruvate + NADH + H+ (R01513, EC 1.1.1.95). Catalysed by D-3-phosphoglycerate dehydrogenase / 2-oxoglutarate reductase: ELQ87_11990, ELQ87_26130, ELQ87_36100.
Step 2: 3-Phosphonooxypyruvate => O-Phospho-L-serine. O-Phospho-L-serine + 2-Oxoglutarate <=> 3-Phosphonooxypyruvate + L-Glutamate (R04173, EC 2.6.1.52). Catalysed by phosphoserine aminotransferase: serC (ELQ87_21680).
Step 3: O-Phospho-L-serine => L-Serine. O-Phospho-L-serine + H2O <=> L-Serine + Orthophosphate (R00582, EC 3.1.3.3). Catalysed by phosphoserine phosphatase: serB (ELQ87_30555).

[Propanoyl-CoA metabolism, propanoyl-CoA => succinyl-CoA (module M00741, complete in this genome)]
Step 1: Propanoyl-CoA => (S)-Methylmalonyl-CoA. ATP + Propanoyl-CoA + HCO3- <=> ADP + Orthophosphate + (S)-Methylmalonyl-CoA (R01859, EC 6.4.1.3). Catalysed by acetyl-CoA/propionyl-CoA/long-chain acyl-CoA carboxylase, biotin carboxylase, biotin carboxyl carrier protein: ELQ87_14690; propionyl-CoA/long-chain acyl-CoA carboxylase carboxyl transferase subunit: ELQ87_14665; acyl-CoA carboxylase epsilon subunit: ELQ87_14670.
Step 2: (S)-Methylmalonyl-CoA => (R)-Methylmalonyl-CoA. (R)-Methylmalonyl-CoA <=> (S)-Methylmalonyl-CoA (R02765, EC 5.1.99.1). Catalysed by methylmalonyl-CoA/ethylmalonyl-CoA epimerase: mce (ELQ87_12680), ELQ87_34855.
Step 3: (R)-Methylmalonyl-CoA <=> Succinyl-CoA (R00833, EC 5.4.99.2). Catalysed by methylmalonyl-CoA mutase: ELQ87_38195, ELQ87_38200.

[Cysteine biosynthesis, serine => cysteine (module M00021, complete in this genome)]
Step 1: L-Serine => O-Acetyl-L-serine. L-Serine + Acetyl-CoA <=> O-Acetyl-L-serine + CoA (R00586, EC 2.3.1.30). Catalysed by serine O-acetyltransferase: ELQ87_00595.
Step 2: O-Acetyl-L-serine + Hydrogen sulfide => L-Cysteine. O-Acetyl-L-serine + Hydrogen sulfide <=> L-Cysteine + Acetate (R00897, EC 2.5.1.47). Catalysed by cysteine synthase: ELQ87_00600, ELQ87_19130.

[Phosphate acetyltransferase-acetate kinase pathway, acetyl-CoA => acetate (module M00579, complete in this genome)]
Step 1: Acetyl-CoA <=> Acetyl phosphate. Acetyl-CoA + Orthophosphate <=> CoA + Acetyl phosphate (R00230, EC 2.3.1.8). Catalysed by phosphate acetyltransferase: ELQ87_12535.
Step 2: Acetyl phosphate <=> Acetate. ATP + Acetate <=> ADP + Acetyl phosphate (R00315, EC 2.7.2.1). Catalysed by acetate kinase: ELQ87_12540.

[Reductive pentose phosphate cycle (Calvin cycle) (module M00165, partly present)]
Step 1: CO2 + D-Ribulose 1,5-bisphosphate => 3-Phospho-D-glycerate. Reaction R00024. No gene is listed for this step.
Step 2: 3-Phospho-D-glycerate <=> 3-Phospho-D-glyceroyl phosphate. Reaction R01512 (ELQ87_29785), as in step 7 of module M00001.
Step 3: 3-Phospho-D-glyceroyl phosphate <=> D-Glyceraldehyde 3-phosphate. Reaction R01061 (gap, ELQ87_35945), as in step 6 of module M00001.
Step 4: D-Glyceraldehyde 3-phosphate <=> Glycerone phosphate. Reaction R01015 (ELQ87_29790, ELQ87_37475), as in step 5 of module M00001.
Step 5: D-Glyceraldehyde 3-phosphate + Glycerone phosphate <=> D-Fructose 1,6-bisphosphate. Reaction R01068 (ELQ87_18150, ELQ87_35800), as in step 4 of module M00001.
Step 6: D-Fructose 1,6-bisphosphate => D-Fructose 6-phosphate. D-Fructose 1,6-bisphosphate + H2O <=> D-Fructose 6-phosphate + Orthophosphate (R00762, EC 3.1.3.11). Catalysed by fructose-1,6-bisphosphatase II: glpX (ELQ87_14095).
Step 7: D-Fructose 6-phosphate + D-Glyceraldehyde 3-phosphate <=> D-Erythrose 4-phosphate + D-Xylulose 5-phosphate. Reaction R01067 (ELQ87_00350, ELQ87_01135, ELQ87_29835), as in step 8 of module M00004.
Step 8: D-Erythrose 4-phosphate + Glycerone phosphate => Sedoheptulose 1,7-bisphosphate. Sedoheptulose 1,7-bisphosphate <=> Glycerone phosphate + D-Erythrose 4-phosphate (R01829, EC 4.1.2.13). Catalysed by fructose-bisphosphate aldolase, class II: ELQ87_18150, ELQ87_35800.
Step 9: From the product of step 7: D-Erythrose 4-phosphate + D-Fructose 6-phosphate <=> Sedoheptulose 7-phosphate + D-Glyceraldehyde 3-phosphate. Reaction R08575 (tal), as in step 7 of module M00004.
Step 10: From the product of step 8: Sedoheptulose 1,7-bisphosphate => Sedoheptulose 7-phosphate. Reaction R01845. No gene is listed for this step.
Step 11: Sedoheptulose 7-phosphate + D-Glyceraldehyde 3-phosphate <=> D-Ribose 5-phosphate + D-Xylulose 5-phosphate. Reaction R01641 (ELQ87_00350, ELQ87_01135, ELQ87_29835), as in step 6 of module M00004.
Step 12: D-Ribose 5-phosphate <=> D-Ribulose 5-phosphate. Reaction R01056 (ELQ87_26200, ELQ87_35820), as in step 5 of module M00004.
Step 13: From the product of step 11: D-Xylulose 5-phosphate <=> D-Ribulose 5-phosphate. Reaction R01529 (rpe), as in step 4 of module M00004.
Step 14: D-Ribulose 5-phosphate => D-Ribulose 1,5-bisphosphate. Reaction R01523. No gene is listed for this step.

[Reductive citrate cycle (Arnon-Buchanan cycle) (module M00173, partly present)]
Step 1: Acetyl-CoA <=> Pyruvate. 2 Reduced ferredoxin + Acetyl-CoA + CO2 + 2 H+ <=> 2 Oxidized ferredoxin + Pyruvate + CoA (R01196, EC 1.2.7.11). Catalysed by 2-oxoglutarate/2-oxoacid ferredoxin oxidoreductase subunit alpha: ELQ87_16220; 2-oxoglutarate/2-oxoacid ferredoxin oxidoreductase subunit beta: ELQ87_16225.
Step 2: Pyruvate => Phosphoenolpyruvate. ATP + Pyruvate + Orthophosphate <=> AMP + Phosphoenolpyruvate + Diphosphate (R00206, EC 2.7.9.1). Catalysed by pyruvate, orthophosphate dikinase: ELQ87_26965.
Step 3: Phosphoenolpyruvate => Oxaloacetate. Orthophosphate + Oxaloacetate <=> H2O + Phosphoenolpyruvate + CO2 (R00345, EC 4.1.1.31). Catalysed by phosphoenolpyruvate carboxylase: ELQ87_22845.
- Alternative to steps 2-3: Pyruvate => Oxaloacetate. ATP + Pyruvate + HCO3- <=> ADP + Orthophosphate + Oxaloacetate (R00344, EC 6.4.1.1). Catalysed by pyruvate carboxylase: ELQ87_33815.
Step 4: Oxaloacetate <=> (S)-Malate. Reaction R00342 (ELQ87_15340), as in step 10 of module M00009.
Step 5: (S)-Malate <=> Fumarate. Reaction R01082 (ELQ87_14110, ELQ87_14115), as in step 9 of module M00009.
Step 6: Fumarate <=> Succinate. Reaction R02164 (ELQ87_04205, ELQ87_13920, ELQ87_15110, ELQ87_04200, ELQ87_13925, ELQ87_15115, ELQ87_04210, sdhC, ELQ87_15105), as in step 8 of module M00009.
Step 7: Succinate <=> Succinyl-CoA. Reaction R00405 (sucD, ELQ87_06275, ELQ87_15405), as in step 7 of module M00009.
Step 8: Succinyl-CoA <=> 2-Oxoglutarate. Reaction R01197 (ELQ87_16220, ELQ87_16225), as in the alternative to steps 4-5 of module M00009.
Step 9: 2-Oxoglutarate <=> Isocitrate. Reaction R00267 (ELQ87_04510), as in step 3 of module M00009.
Step 10: Isocitrate => cis-Aconitate. Reaction R01900 (acnA), as in step 2 of module M00009.
Step 11: cis-Aconitate => Citrate. Reaction R01325 (acnA), as in step 2 of module M00009.
Step 12: Citrate => (3S)-Citryl-CoA. Reaction R01322. No gene is listed for this step.
Step 13: (3S)-Citryl-CoA => Oxaloacetate + Acetyl-CoA. Reaction R00354. No gene is listed for this step.

[Semi-phosphorylative Entner-Doudoroff pathway, gluconate => glycerate-3P (module M00308, partly present)]
Step 1: D-Gluconic acid => 2-Dehydro-3-deoxy-D-gluconate. Reaction R01538. No gene is listed for this step.
Step 2: 2-Dehydro-3-deoxy-D-gluconate => 2-Dehydro-3-deoxy-6-phospho-D-gluconate. ATP + 2-Dehydro-3-deoxy-D-gluconate <=> ADP + 2-Dehydro-3-deoxy-6-phospho-D-gluconate (R01541, EC 2.7.1.45). Catalysed by 2-dehydro-3-deoxygluconokinase: ELQ87_14330.
Step 3: 2-Dehydro-3-deoxy-6-phospho-D-gluconate <=> D-Glyceraldehyde 3-phosphate + Pyruvate (R05605, EC 4.1.2.14). Catalysed by 2-dehydro-3-deoxyphosphogluconate aldolase / (4S)-4-hydroxy-2-oxoglutarate aldolase: eda (ELQ87_27850).
Step 4: D-Glyceraldehyde 3-phosphate <=> 3-Phospho-D-glyceroyl phosphate. Reaction R01061 (gap, ELQ87_35945), as in step 6 of module M00001.
Step 5: 3-Phospho-D-glyceroyl phosphate <=> 3-Phospho-D-glycerate. Reaction R01512 (ELQ87_29785), as in step 7 of module M00001.

[Further reactions]
- Acetyl-CoA => Malonyl-CoA. ATP + Acetyl-CoA + HCO3- <=> ADP + Orthophosphate + Malonyl-CoA (R00742, EC 6.4.1.2). Catalysed by acetyl-CoA/propionyl-CoA/long-chain acyl-CoA carboxylase, biotin carboxylase, biotin carboxyl carrier protein: ELQ87_14690.
- 3-Hydroxypropionyl-CoA => Propenoyl-CoA. 3-Hydroxypropionyl-CoA <=> Propenoyl-CoA + H2O (R03045, EC 4.2.1.17). Catalysed by 3-hydroxyacyl-CoA dehydrogenase / enoyl-CoA hydratase / 3-hydroxybutyryl-CoA epimerase: ELQ87_03895, ELQ87_05460.
- Crotonoyl-CoA <=> (S)-3-Hydroxybutanoyl-CoA. (S)-3-Hydroxybutanoyl-CoA <=> Crotonoyl-CoA + H2O (R03026, EC 4.2.1.17). Catalysed by 3-hydroxyacyl-CoA dehydrogenase / enoyl-CoA hydratase / 3-hydroxybutyryl-CoA epimerase: ELQ87_03895, ELQ87_05460.
- (S)-3-Hydroxybutanoyl-CoA <=> Acetoacetyl-CoA. (S)-3-Hydroxybutanoyl-CoA + NAD+ <=> Acetoacetyl-CoA + NADH + H+ (R01975, EC 1.1.1.35). Catalysed by 3-hydroxyacyl-CoA dehydrogenase / enoyl-CoA hydratase / 3-hydroxybutyryl-CoA epimerase: ELQ87_03895, ELQ87_05460.
- Acetoacetyl-CoA <=> Acetyl-CoA. 2 Acetyl-CoA <=> CoA + Acetoacetyl-CoA (R00238, EC 2.3.1.16, 2.3.1.9). Catalysed by acetyl-CoA C-acetyltransferase: ELQ87_03900, ELQ87_05465, ELQ87_12675, ELQ87_16700, ELQ87_23055, ELQ87_27610, ELQ87_29230, ELQ87_36535.
- (2S)-Ethylmalonyl-CoA <=> (2R)-Ethylmalonyl-CoA (R09979, EC 5.1.99.1). Catalysed by methylmalonyl-CoA/ethylmalonyl-CoA epimerase: mce, ELQ87_34855.
- (2R)-Ethylmalonyl-CoA <=> (2S)-Methylsuccinyl-CoA (R09292, EC 5.4.99.63). Catalysed by ethylmalonyl-CoA mutase: ELQ87_06720.
- Hydrogen peroxide => Oxygen. 2 Hydrogen peroxide <=> Oxygen + 2 H2O (R00009, EC 1.11.1.6). Catalysed by catalase: ELQ87_14130.
- Glycine => L-Serine. 5,10-Methylenetetrahydrofolate + Glycine + H2O <=> Tetrahydrofolate + L-Serine (R00945, EC 2.1.2.1). Catalysed by glycine hydroxymethyltransferase: ELQ87_12220, ELQ87_12815, ELQ87_15235.
- (S)-Malate <=> Pyruvate. (S)-Malate + NAD+ <=> Pyruvate + CO2 + NADH + H+ (R00214, EC 1.1.1.38). Catalysed by malate dehydrogenase (oxaloacetate-decarboxylating): ELQ87_13080, ELQ87_23770.
- Acetate => Acetyl-CoA. ATP + Acetate + CoA <=> AMP + Diphosphate + Acetyl-CoA (R00235, EC 6.2.1.1). Catalysed by acetyl-CoA synthetase: ELQ87_07355, acs (ELQ87_17725), ELQ87_39010.
- 10-Formyltetrahydrofolate => 5,10-Methenyltetrahydrofolate. 5,10-Methenyltetrahydrofolate + H2O <=> 10-Formyltetrahydrofolate + H+ (R01655, EC 3.5.4.9). Catalysed by methylenetetrahydrofolate dehydrogenase (NADP+) / methenyltetrahydrofolate cyclohydrolase: ELQ87_10260, ELQ87_15360.
- 5,10-Methenyltetrahydrofolate => 5,10-Methylenetetrahydrofolate. 5,10-Methylenetetrahydrofolate + NADP+ <=> 5,10-Methenyltetrahydrofolate + NADPH (R01220, EC 1.5.1.5). Catalysed by methylenetetrahydrofolate dehydrogenase (NADP+) / methenyltetrahydrofolate cyclohydrolase: ELQ87_10260, ELQ87_15360.
- 5,10-Methylenetetrahydrofolate => 5-Methyltetrahydrofolate. 5-Methyltetrahydrofolate + NAD+ <=> 5,10-Methylenetetrahydrofolate + NADH + H+ (R07168, EC 1.5.1.54). Catalysed by methylenetetrahydrofolate reductase (NADH): ELQ87_02285, metF (ELQ87_28790).
- Propanoyl-CoA => Propenoyl-CoA. Electron-transferring flavoprotein + Propanoyl-CoA <=> Reduced electron-transferring flavoprotein + Propenoyl-CoA (R04432, EC 1.3.8.1). Catalysed by butyryl-CoA dehydrogenase: ELQ87_31125.
- Propanoyl-CoA => Propenoyl-CoA. Propanoyl-CoA + Oxygen <=> Propenoyl-CoA + Hydrogen peroxide (R12356, EC 1.3.3.6). Catalysed by acyl-CoA oxidase: ELQ87_00565.
- 3-Oxopropanoate => Acetyl-CoA. 3-Oxopropanoate + CoA + NAD+ <=> Acetyl-CoA + CO2 + NADH + H+ (R00705, EC 1.2.1.18, 1.2.1.27). Catalysed by malonate-semialdehyde dehydrogenase (acetylating) / methylmalonate-semialdehyde dehydrogenase: ELQ87_02270, mmsA (ELQ87_25040).
- 3-Oxopropanoate => Acetyl-CoA. 3-Oxopropanoate + CoA + NADP+ <=> Acetyl-CoA + CO2 + NADPH + H+ (R00706, EC 1.2.1.18). Catalysed by malonate-semialdehyde dehydrogenase (acetylating) / methylmalonate-semialdehyde dehydrogenase: ELQ87_02270, mmsA.
- D-Ribose 5-phosphate <=> 5-Phospho-alpha-D-ribose 1-diphosphate. ATP + D-Ribose 5-phosphate <=> AMP + 5-Phospho-alpha-D-ribose 1-diphosphate (R01049, EC 2.7.6.1). Catalysed by ribose-phosphate pyrophosphokinase: ELQ87_03095, ELQ87_22865.
- 2-Oxoglutarate <=> L-Glutamate. L-Glutamate + NADP+ + H2O <=> 2-Oxoglutarate + Ammonia + NADPH + H+ (R00248, EC 1.4.1.3). Catalysed by glutamate dehydrogenase (NAD(P)+): ELQ87_05265.
- Pyruvate => Acetyl-CoA. Pyruvate + CoA + NAD+ <=> Acetyl-CoA + CO2 + NADH + H+ (R00209, EC 1.2.1.104). Catalysed by pyruvate dehydrogenase E1 component: aceE (ELQ87_27410), aceE (ELQ87_28410); dihydrolipoyl dehydrogenase: lpdA; pyruvate dehydrogenase E2 component (dihydrolipoyllysine-residue acetyltransferase): sucB (ELQ87_28420).
- Butanoyl-CoA => Crotonoyl-CoA. Butanoyl-CoA + FAD <=> FADH2 + Crotonoyl-CoA (R01175, EC 1.3.3.6, 1.3.8.1). Catalysed by acyl-CoA oxidase: ELQ87_00565; butyryl-CoA dehydrogenase: ELQ87_31125.
- Crotonoyl-CoA => Butanoyl-CoA. Butanoyl-CoA + NADP+ <=> Crotonoyl-CoA + NADPH + H+ (R09738, EC 1.3.1.86). Catalysed by crotonyl-CoA reductase: ccrA (ELQ87_06715).
- (S)-3-Hydroxybutanoyl-CoA <=> Acetoacetyl-CoA. (S)-3-Hydroxybutanoyl-CoA + NADP+ <=> Acetoacetyl-CoA + NADPH + H+ (R01976, EC 1.1.1.157). Catalysed by 3-hydroxybutyryl-CoA dehydrogenase: ELQ87_06705, ELQ87_12745, ELQ87_18960, ELQ87_31770.
- 2-Oxoglutarate => Succinyl-CoA. 2-Oxoglutarate + CoA + NAD+ <=> Succinyl-CoA + CO2 + NADH + H+ (R08549, EC 1.2.1.105). Catalysed by dihydrolipoyl dehydrogenase: lpdA; multifunctional 2-oxoglutarate metabolism enzyme: ELQ87_13040.
- alpha-D-Glucose 6-phosphate <=> beta-D-Fructose 6-phosphate (R02740, EC 5.3.1.9). Catalysed by glucose-6-phosphate isomerase: ELQ87_05890, ELQ87_29810.
- L-Serine => Ammonia + Pyruvate. L-Serine <=> Pyruvate + Ammonia (R00220, EC 4.3.1.17, 4.3.1.19). Catalysed by L-serine dehydratase: ELQ87_12225; threonine dehydratase: ELQ87_14510, ELQ87_36885.
- Formate => CO2. Formate + NAD+ <=> H+ + CO2 + NADH (R00519, EC 1.17.1.9). Catalysed by formate dehydrogenase: ELQ87_10075; formate dehydrogenase subunit gamma: ELQ87_31240.
- D-Gluconic acid => 6-Phospho-D-gluconate. ATP + D-Gluconic acid <=> ADP + 6-Phospho-D-gluconate (R01737, EC 2.7.1.12). Catalysed by gluconokinase: ELQ87_31250.
- Formaldehyde => Formate. Formaldehyde + NAD+ + H2O <=> Formate + NADH + H+ (R00604, EC 1.2.1.46). Catalysed by glutathione-independent formaldehyde dehydrogenase: fdhA (ELQ87_29645).
- Formaldehyde => Formate. S-(Hydroxymethyl)glutathione + NAD+ <=> S-Formylglutathione + NADH + H+ (R06983, EC 1.1.1.284). Catalysed by S-(hydroxymethyl)glutathione dehydrogenase / alcohol dehydrogenase: ELQ87_27820, ELQ87_31105, ELQ87_37870.

[Modules complete in this genome]
- Serine biosynthesis, glycerate-3P => serine (M00020)
- Cysteine biosynthesis, serine => cysteine (M00021)
- Citrate cycle, first carbon oxidation, oxaloacetate => 2-oxoglutarate (M00010)
- Citrate cycle, second carbon oxidation, 2-oxoglutarate => oxaloacetate (M00011)
- Glyoxylate cycle (M00012)
- Glycolysis, core module involving three-carbon compounds (M00002)
- Pentose phosphate pathway (Pentose phosphate cycle) (M00004)
- PRPP biosynthesis, ribose-5P => PRPP (M00005)
- Pentose phosphate pathway, oxidative phase, glucose-6P => ribulose-5P (M00006)
- Glycolysis (Embden-Meyerhof pathway), glucose => pyruvate (M00001)
- Pentose phosphate pathway, non-oxidative phase, fructose-6P => ribose-5P (M00007)
- Citrate cycle (TCA cycle, Krebs cycle) (M00009)
- Propanoyl-CoA metabolism, propanoyl-CoA => succinyl-CoA (M00741)
- Glycine cleavage system (M00621)
- Phosphate acetyltransferase-acetate kinase pathway, acetyl-CoA => acetate (M00579)
- CAM (Crassulacean acid metabolism), dark (M00168)
- Pyruvate oxidation, pyruvate => acetyl-CoA (M00307)
- Methylcitrate cycle (M00982)
